gluconeogenesis I in an organism or community that the file does not name
Subsystem of SRR22360824_bin.17 (ParkinsonLab/Chicken_microbiome), a genome-scale metabolic model of an organism or community that the file does not name. It holds 18 reactions and 8 genes.

reaction | equation | compartment | EC | gene rule | PMID
rxn00147_c0: ATP:pyruvate,water phosphotransferase | H2O + ATP + Pyruvate → Phosphate + 3 H+ + AMP + Phosphoenolpyruvate | cytosol | 2.7.9.2 | - | -
rxn00459_c0: 2-phospho-D-glycerate hydro-lyase (phosphoenolpyruvate-forming) | 2-Phospho-D-glycerate ⇌ H2O + Phosphoenolpyruvate | cytosol | 4.2.1.11 | k141_57185_5995_7275 | -
rxn00549_c0: D-Fructose-1,6-bisphosphate 1-phosphohydrolase | H2O + D-fructose-1,6-bisphosphate → Phosphate + D-fructose-6-phosphate | cytosol | 3.1.3.11 | k141_131749_27287_25332 | -
rxn00558_c0: D-glucose-6-phosphate aldose-ketose-isomerase | D-glucose-6-phosphate ⇌ D-fructose-6-phosphate | cytosol | 5.3.1.9 | k141_134918_32106_30838 | -
rxn02380_c0: beta-D-Glucose 6-phosphate ketol-isomerase | beta-D-Glucose 6-phosphate ⇌ D-fructose-6-phosphate | cytosol | 5.3.1.9 | k141_134918_32106_30838 | -
rxn00786_c0: D-fructose-1,6-bisphosphate D-glyceraldehyde-3-phosphate-lyase (glycerone-phosphate-forming) | D-fructose-1,6-bisphosphate ⇌ Glycerone-phosphate + Glyceraldehyde3-phosphate | cytosol | 4.1.2.13, 4.1.2.7 | k141_42519_66160_67083 | -
rxn00747_c0: D-glyceraldehyde-3-phosphate aldose-ketose-isomerase | Glyceraldehyde3-phosphate ⇌ Glycerone-phosphate | cytosol | 5.3.1.1 | k141_57185_2936_3679 | -
rxn01334_c0: Sedoheptulose 1,7-bisphosphate D-glyceraldehyde-3-phosphate-lyase | Sedoheptulose 1,7-bisphosphate ⇌ Glycerone-phosphate + D-Erythrose4-phosphate | cytosol | 4.1.2.13, 4.1.2.7 | k141_42519_66160_67083 | -
rxn01870_c0: D-Fructose 1-phosphate D-glyceraldehyde-3-phosphate-lyase | D-fructose-1-phosphate ⇌ Glycerone-phosphate + D-Glyceraldehyde | cytosol | 4.1.2.13, 4.1.2.7 | k141_42519_66160_67083 | -
rxn15116_c0: beta-D-fructose-1,6-bisphosphate D-glyceraldehyde-3-phosphate-lyase (glycerone-phosphate-forming) | 1,6-di-O-phosphonato-beta-D-fructofuranose ⇌ Glycerone-phosphate + Glyceraldehyde3-phosphate | cytosol | 4.1.2.13, 4.1.2.7 | k141_42519_66160_67083 | -
rxn00781_c0: D-Glyceraldehyde-3-phosphate:NAD+ oxidoreductase(phosphorylating) | Phosphate + NAD + Glyceraldehyde3-phosphate ⇌ H+ + NADH + 1,3-Bisphospho-D-glycerate | cytosol | 1.2.1.12 | - | -
rxn01100_c0: ATP:3-phospho-D-glycerate 1-phosphotransferase | ATP + 3-Phosphoglycerate ⇌ ADP + 1,3-Bisphospho-D-glycerate | cytosol | 2.7.2.3 | k141_57185_537_1721 | -
rxn01106_c0: 2-Phospho-D-glycerate 2,3-phosphomutase | 2-Phospho-D-glycerate ⇌ 3-Phosphoglycerate | cytosol | 5.4.2.12 | k141_57185_3724_5238 or k141_631_6188_5496 | -
rxn01977_c0: alpha-D-Glucose 6-phosphate ketol-isomerase | D-glucose-6-phosphate ⇌ beta-D-Glucose 6-phosphate | cytosol | 5.3.1.9 | k141_134918_32106_30838 | -
rxn02936_c0: 3-Phospho-D-erythronate hydro-lyase | 3-Phospho-D-erythronate ⇌ H2O + Phosphoenol-4-deoxy-3-tetrulosonate | cytosol | 4.2.1.11 | k141_57185_5995_7275 | -
rxn15364_c0: alpha-D-Glucose 6-phosphate ketol-isomerase | 6-O-phosphonato-alpha-D-glucopyranose ⇌ 6-O-phosphonato-beta-D-fructofuranose | cytosol | 5.3.1.9 | k141_134918_32106_30838 | -
rxn15494_c0: beta-D-Fructose 1,6-bisphosphate 1-phosphohydrolase | H2O + 1,6-di-O-phosphonato-beta-D-fructofuranose → Phosphate + 6-O-phosphonato-beta-D-fructofuranose | cytosol | 3.1.3.11 | k141_131749_27287_25332 | -
rxn33589_c0: Fructose-bisphosphatase | H2O + 1,6-di-O-phosphonato-beta-D-fructofuranose → Phosphate + D-fructose-6-phosphate | cytosol | 3.1.3.11 | k141_131749_27287_25332 | -